Reactions with no subsystem in Saccharomyces cerevisiae S288C (part 69 of 122)
Subsystem of modelSCE_COL (edkerk/pcSecYeastSpecies), a genome-scale metabolic model of Saccharomyces cerevisiae S288C. It holds 21256 reactions and 874 genes.

reaction | equation | compartment | EC | gene rule | PMID
Biding of YGL142C-SRPC-SRC to the translocator SEC61C alternative SRCPC and SRC dissociation | 2 H2O + 2 GTP + YGL142C_translocate_2 -> H+ + 2 phosphate + 2 GDP + YGL142C_translocate_3 | cytoplasm | - | - | -
YGL148W folding into c | YGL148W_peptide -> YGL148W_folding | cytoplasm | - | - | -
YGL148W Misfolding | YGL148W_folding -> YGL148W_misfolding | cytoplasm | - | - | -
YGL148W Misfolding | YGL148W_misfolding -> YGL148W_subunit | cytoplasm | - | - | -
r_YGL148W_subunit_degradation | 488 H2O + 488 ATP + YGL148W_subunit -> 488 H+ + 488 phosphate + 25 L-glutamate + 12 L-methionine + 28 L-alanine + 13 L-glutamine + 488 ADP + 20 L-aspartate + 36 L-glycine + 22 L-arginine + 13 L-asparagine + 31 L-serine + 5 L-cysteine + 8 L-histidine + 24 L-isoleucine + 21 L-proline + 24 L-threonine + 8 L-tyrosine + 20 L-leucine + 24 L-lysine + 17 L-phenylalanine + 26 L-valine | cytoplasm | - | - | -
YGL154C folding into c | YGL154C_peptide -> YGL154C_folding | cytoplasm | - | - | -
YGL154C Misfolding | YGL154C_folding -> YGL154C_misfolding | cytoplasm | - | - | -
YGL154C Misfolding | YGL154C_misfolding -> YGL154C_subunit | cytoplasm | - | - | -
r_YGL154C_subunit_degradation | 353 H2O + 353 ATP + YGL154C_subunit -> 353 H+ + 353 phosphate + 20 L-glutamate + 7 L-methionine + 12 L-alanine + 8 L-glutamine + 353 ADP + 15 L-aspartate + 16 L-glycine + 8 L-arginine + 14 L-asparagine + 23 L-serine + 8 L-cysteine + 2 L-histidine + 20 L-isoleucine + 10 L-proline + 17 L-threonine + 3 L-tryptophan + 7 L-tyrosine + 29 L-leucine + 15 L-lysine + 23 L-phenylalanine + 16 L-valine | cytoplasm | - | - | -
YGL156W_Post_translation_PSTA_sec_RAC_complex | YGL156W_peptide -> YGL156W_translocate_1 | cytoplasm | - | - | -
YGL156W_Post_translation_PSTA_sec_Ssa1_Ydj1_Snl1_complex | H2O + ATP + YGL156W_translocate_1 -> H+ + phosphate + ADP + YGL156W_translocate_2 | cytoplasm | - | - | -
YGL156W_Post_translation_PSTA_sec_SEC61SEC63C_complex | YGL156W_translocate_2 -> YGL156W_translocate_3 | cytoplasm | - | - | -
YGL167C_Post_translation_PSTA_sec_RAC_complex | YGL167C_peptide -> YGL167C_translocate_1 | cytoplasm | - | - | -
YGL167C_Post_translation_PSTA_sec_Ssa1_Ydj1_Snl1_complex | H2O + ATP + YGL167C_translocate_1 -> H+ + phosphate + ADP + YGL167C_translocate_2 | cytoplasm | - | - | -
YGL167C_Post_translation_PSTA_sec_SEC61SEC63C_complex | YGL167C_translocate_2 -> YGL167C_translocate_3 | cytoplasm | - | - | -
YGL169W folding into c | YGL169W_peptide -> YGL169W_folding | cytoplasm | - | - | -
YGL169W Misfolding | YGL169W_folding -> YGL169W_misfolding | cytoplasm | - | - | -
YGL169W Misfolding | YGL169W_misfolding -> YGL169W_subunit | cytoplasm | - | - | -
r_YGL169W_subunit_degradation | 553 H2O + 553 ATP + YGL169W_subunit -> 553 H+ + 553 phosphate + 26 L-glutamate + 6 L-methionine + 33 L-alanine + 7 L-glutamine + 553 ADP + 24 L-aspartate + 25 L-glycine + 21 L-arginine + 21 L-asparagine + 35 L-serine + 5 L-cysteine + 9 L-histidine + 33 L-isoleucine + 29 L-proline + 27 L-threonine + 2 L-tryptophan + 8 L-tyrosine + 47 L-leucine + 28 L-lysine + 14 L-phenylalanine + 27 L-valine | cytoplasm | - | - | -
YGL184C folding into c | YGL184C_peptide -> YGL184C_folding | cytoplasm | - | - | -
YGL184C Misfolding | YGL184C_folding -> YGL184C_misfolding | cytoplasm | - | - | -
YGL184C Misfolding | YGL184C_misfolding -> YGL184C_subunit | cytoplasm | - | - | -
r_YGL184C_subunit_degradation | 604 H2O + 604 ATP + YGL184C_subunit -> 604 H+ + 604 phosphate + 18 L-glutamate + 11 L-methionine + 19 L-alanine + 15 L-glutamine + 604 ADP + 31 L-aspartate + 26 L-glycine + 20 L-arginine + 32 L-asparagine + 40 L-serine + 10 L-cysteine + 12 L-histidine + 23 L-isoleucine + 21 L-proline + 28 L-threonine + 3 L-tryptophan + 12 L-tyrosine + 54 L-leucine + 32 L-lysine + 18 L-phenylalanine + 41 L-valine | cytoplasm | - | - | -
YGL186C_Post_translation_PSTA_sec_RAC_complex | YGL186C_peptide -> YGL186C_translocate_1 | cytoplasm | - | - | -
YGL186C_Post_translation_PSTA_sec_Ssa1_Ydj1_Snl1_complex | H2O + ATP + YGL186C_translocate_1 -> H+ + phosphate + ADP + YGL186C_translocate_2 | cytoplasm | - | - | -
YGL186C_Post_translation_PSTA_sec_SEC61SEC63C_complex | YGL186C_translocate_2 -> YGL186C_translocate_3 | cytoplasm | - | - | -
YGL196W folding into c | YGL196W_peptide -> YGL196W_folding | cytoplasm | - | - | -
YGL196W Misfolding | YGL196W_folding -> YGL196W_misfolding | cytoplasm | - | - | -
YGL196W Misfolding | YGL196W_misfolding -> YGL196W_subunit | cytoplasm | - | - | -
r_YGL196W_subunit_degradation | 556 H2O + 556 ATP + YGL196W_subunit -> 556 H+ + 556 phosphate + 26 L-glutamate + 8 L-methionine + 20 L-alanine + 16 L-glutamine + 556 ADP + 18 L-aspartate + 24 L-glycine + 15 L-arginine + 23 L-asparagine + 40 L-serine + 13 L-cysteine + 11 L-histidine + 20 L-isoleucine + 19 L-proline + 28 L-threonine + 5 L-tryptophan + 13 L-tyrosine + 47 L-leucine + 30 L-lysine + 19 L-phenylalanine + 34 L-valine | cytoplasm | - | - | -
YGL202W folding into c | YGL202W_peptide -> YGL202W_folding | cytoplasm | - | - | -
YGL202W Misfolding | YGL202W_folding -> YGL202W_misfolding | cytoplasm | - | - | -
YGL202W Misfolding | YGL202W_misfolding -> YGL202W_subunit | cytoplasm | - | - | -
r_YGL202W_subunit_degradation | 650 H2O + 650 ATP + YGL202W_subunit -> 650 H+ + 650 phosphate + 30 L-glutamate + 7 L-methionine + 33 L-alanine + 18 L-glutamine + 650 ADP + 32 L-aspartate + 30 L-glycine + 16 L-arginine + 21 L-asparagine + 37 L-serine + 4 L-cysteine + 10 L-histidine + 32 L-isoleucine + 39 L-proline + 28 L-threonine + 8 L-tryptophan + 22 L-tyrosine + 48 L-leucine + 37 L-lysine + 25 L-phenylalanine + 24 L-valine | cytoplasm | - | - | -
YGL224C folding into c | YGL224C_peptide -> YGL224C_folding | cytoplasm | - | - | -
YGL224C Misfolding | YGL224C_folding -> YGL224C_misfolding | cytoplasm | - | - | -
YGL224C Misfolding | YGL224C_misfolding -> YGL224C_subunit | cytoplasm | - | - | -
r_YGL224C_subunit_degradation | 364 H2O + 364 ATP + YGL224C_subunit -> 364 H+ + 364 phosphate + 16 L-glutamate + 7 L-methionine + 16 L-alanine + 10 L-glutamine + 364 ADP + 20 L-aspartate + 12 L-glycine + 11 L-arginine + 17 L-asparagine + 16 L-serine + 5 L-cysteine + 10 L-histidine + 20 L-isoleucine + 11 L-proline + 15 L-threonine + L-tryptophan + 12 L-tyrosine + 36 L-leucine + 19 L-lysine + 12 L-phenylalanine + 15 L-valine | cytoplasm | - | - | -
YGL225W_Post_translation_PSTA_sec_RAC_complex | YGL225W_peptide -> YGL225W_translocate_1 | cytoplasm | - | - | -
YGL225W_Post_translation_PSTA_sec_Ssa1_Ydj1_Snl1_complex | H2O + ATP + YGL225W_translocate_1 -> H+ + phosphate + ADP + YGL225W_translocate_2 | cytoplasm | - | - | -
YGL225W_Post_translation_PSTA_sec_SEC61SEC63C_complex | YGL225W_translocate_2 -> YGL225W_translocate_3 | cytoplasm | - | - | -
YGL234W folding into c | YGL234W_peptide -> YGL234W_folding | cytoplasm | - | - | -
YGL234W Misfolding | YGL234W_folding -> YGL234W_misfolding | cytoplasm | - | - | -
YGL234W Misfolding | YGL234W_misfolding -> YGL234W_subunit | cytoplasm | - | - | -
r_YGL234W_subunit_degradation | 1042 H2O + 1042 ATP + YGL234W_subunit -> 1042 H+ + 1042 phosphate + 38 L-glutamate + 18 L-methionine + 68 L-alanine + 33 L-glutamine + 1042 ADP + 55 L-aspartate + 76 L-glycine + 28 L-arginine + 33 L-asparagine + 48 L-serine + 6 L-cysteine + 17 L-histidine + 53 L-isoleucine + 40 L-proline + 50 L-threonine + 6 L-tryptophan + 18 L-tyrosine + 69 L-leucine + 38 L-lysine + 30 L-phenylalanine + 79 L-valine | cytoplasm | - | - | -
YGL245W folding into c | YGL245W_peptide -> YGL245W_folding | cytoplasm | - | - | -
YGL245W Misfolding | YGL245W_folding -> YGL245W_misfolding | cytoplasm | - | - | -
YGL245W Misfolding | YGL245W_misfolding -> YGL245W_subunit | cytoplasm | - | - | -
r_YGL245W_subunit_degradation | 920 H2O + 920 ATP + YGL245W_subunit -> 920 H+ + 920 phosphate + 44 L-glutamate + 17 L-methionine + 52 L-alanine + 16 L-glutamine + 920 ADP + 64 L-aspartate + 36 L-glycine + 36 L-arginine + 36 L-asparagine + 28 L-serine + 7 L-cysteine + 14 L-histidine + 48 L-isoleucine + 30 L-proline + 36 L-threonine + 12 L-tryptophan + 23 L-tyrosine + 60 L-leucine + 72 L-lysine + 28 L-phenylalanine + 50 L-valine | cytoplasm | - | - | -
YGL248W folding into c | YGL248W_peptide -> YGL248W_folding | cytoplasm | - | - | -
YGL248W Misfolding | YGL248W_folding -> YGL248W_misfolding | cytoplasm | - | - | -
YGL248W Misfolding | YGL248W_misfolding -> YGL248W_subunit | cytoplasm | - | - | -
r_YGL248W_subunit_degradation | 479 H2O + 479 ATP + YGL248W_subunit -> 479 H+ + 479 phosphate + 33 L-glutamate + 5 L-methionine + 11 L-alanine + 12 L-glutamine + 479 ADP + 18 L-aspartate + 24 L-glycine + 16 L-arginine + 16 L-asparagine + 26 L-serine + 7 L-cysteine + 13 L-histidine + 28 L-isoleucine + 19 L-proline + 19 L-threonine + 4 L-tryptophan + 13 L-tyrosine + 43 L-leucine + 25 L-lysine + 15 L-phenylalanine + 23 L-valine | cytoplasm | - | - | -
YGL255W_Post_translation_PSTA_sec_RAC_complex | YGL255W_peptide -> YGL255W_translocate_1 | cytoplasm | - | - | -
YGL255W_Post_translation_PSTA_sec_Ssa1_Ydj1_Snl1_complex | H2O + ATP + YGL255W_translocate_1 -> H+ + phosphate + ADP + YGL255W_translocate_2 | cytoplasm | - | - | -
YGL255W_Post_translation_PSTA_sec_SEC61SEC63C_complex | YGL255W_translocate_2 -> YGL255W_translocate_3 | cytoplasm | - | - | -
YGR007W folding into c | YGR007W_peptide -> YGR007W_folding | cytoplasm | - | - | -
YGR007W Misfolding | YGR007W_folding -> YGR007W_misfolding | cytoplasm | - | - | -
YGR007W Misfolding | YGR007W_misfolding -> YGR007W_subunit | cytoplasm | - | - | -
r_YGR007W_subunit_degradation | 419 H2O + 419 ATP + YGR007W_subunit -> 419 H+ + 419 phosphate + 17 L-glutamate + 11 L-methionine + 16 L-alanine + 11 L-glutamine + 419 ADP + 29 L-aspartate + 18 L-glycine + 14 L-arginine + 11 L-asparagine + 20 L-serine + 9 L-cysteine + 13 L-histidine + 18 L-isoleucine + 9 L-proline + 23 L-threonine + 3 L-tryptophan + 18 L-tyrosine + 19 L-leucine + 25 L-lysine + 10 L-phenylalanine + 30 L-valine | cytoplasm | - | - | -
YGR019W folding into c | YGR019W_peptide -> YGR019W_folding | cytoplasm | - | - | -
YGR019W Misfolding | YGR019W_folding -> YGR019W_misfolding | cytoplasm | - | - | -
YGR019W Misfolding | YGR019W_misfolding -> YGR019W_subunit | cytoplasm | - | - | -
r_YGR019W_subunit_degradation | 612 H2O + 612 ATP + YGR019W_subunit -> 612 H+ + 612 phosphate + 31 L-glutamate + 5 L-methionine + 41 L-alanine + 19 L-glutamine + 612 ADP + 30 L-aspartate + 31 L-glycine + 17 L-arginine + 19 L-asparagine + 28 L-serine + 8 L-cysteine + 12 L-histidine + 29 L-isoleucine + 29 L-proline + 18 L-threonine + 6 L-tryptophan + 22 L-tyrosine + 44 L-leucine + 40 L-lysine + 23 L-phenylalanine + 20 L-valine | cytoplasm | - | - | -
YGR020C_Post_translation_PSTA_sec_RAC_complex | YGR020C_peptide -> YGR020C_translocate_1 | cytoplasm | - | - | -
YGR020C_Post_translation_PSTA_sec_Ssa1_Ydj1_Snl1_complex | H2O + ATP + YGR020C_translocate_1 -> H+ + phosphate + ADP + YGR020C_translocate_2 | cytoplasm | - | - | -
YGR020C_Post_translation_PSTA_sec_SEC61SEC63C_complex | YGR020C_translocate_2 -> YGR020C_translocate_3 | cytoplasm | - | - | -
YGR032W_Post_translation_PSTA_sec_RAC_complex | YGR032W_peptide -> YGR032W_translocate_1 | cytoplasm | - | - | -
YGR032W_Post_translation_PSTA_sec_Ssa1_Ydj1_Snl1_complex | H2O + ATP + YGR032W_translocate_1 -> H+ + phosphate + ADP + YGR032W_translocate_2 | cytoplasm | - | - | -
YGR032W_Post_translation_PSTA_sec_SEC61SEC63C_complex | YGR032W_translocate_2 -> YGR032W_translocate_3 | cytoplasm | - | - | -
YGR036C_Post_translation_PSTA_sec_RAC_complex | YGR036C_peptide -> YGR036C_translocate_1 | cytoplasm | - | - | -
YGR036C_Post_translation_PSTA_sec_Ssa1_Ydj1_Snl1_complex | H2O + ATP + YGR036C_translocate_1 -> H+ + phosphate + ADP + YGR036C_translocate_2 | cytoplasm | - | - | -
YGR036C_Post_translation_PSTA_sec_SEC61SEC63C_complex | YGR036C_translocate_2 -> YGR036C_translocate_3 | cytoplasm | - | - | -
YGR055W_Post_translation_PSTA_sec_RAC_complex | YGR055W_peptide -> YGR055W_translocate_1 | cytoplasm | - | - | -
YGR055W_Post_translation_PSTA_sec_Ssa1_Ydj1_Snl1_complex | H2O + ATP + YGR055W_translocate_1 -> H+ + phosphate + ADP + YGR055W_translocate_2 | cytoplasm | - | - | -
YGR055W_Post_translation_PSTA_sec_SEC61SEC63C_complex | YGR055W_translocate_2 -> YGR055W_translocate_3 | cytoplasm | - | - | -
YGR060W signal peptide recognition | YGR060W_peptide -> YGR060W_translocate_1 | cytoplasm | - | - | -
YGR060W signal peptide recognition | YGR060W_translocate_1 -> YGR060W_translocate_2 | cytoplasm | - | - | -
Biding of YGR060W-SRPC-SRC to the translocator SEC61C SRCPC and SRC dissociation | 2 H2O + 2 GTP + YGR060W_translocate_2 -> H+ + 2 phosphate + 2 GDP + YGR060W_translocate_3 | cytoplasm | - | - | -
Biding of YGR060W-SRPC-SRC to the translocator SEC61C alternative SRCPC and SRC dissociation | 2 H2O + 2 GTP + YGR060W_translocate_2 -> H+ + 2 phosphate + 2 GDP + YGR060W_translocate_3 | cytoplasm | - | - | -
YGR061C folding into c | YGR061C_peptide -> YGR061C_folding | cytoplasm | - | - | -
YGR061C Misfolding | YGR061C_folding -> YGR061C_misfolding | cytoplasm | - | - | -
YGR061C Misfolding | YGR061C_misfolding -> YGR061C_subunit | cytoplasm | - | - | -
r_YGR061C_subunit_degradation | 1765 H2O + 1765 ATP + YGR061C_subunit -> 1765 H+ + 1765 phosphate + 94 L-glutamate + 32 L-methionine + 103 L-alanine + 55 L-glutamine + 1765 ADP + 71 L-aspartate + 105 L-glycine + 52 L-arginine + 77 L-asparagine + 110 L-serine + 22 L-cysteine + 24 L-histidine + 85 L-isoleucine + 71 L-proline + 71 L-threonine + 17 L-tryptophan + 31 L-tyrosine + 134 L-leucine + 71 L-lysine + 55 L-phenylalanine + 79 L-valine | cytoplasm | - | - | -
YGR065C_Post_translation_PSTA_sec_RAC_complex | YGR065C_peptide -> YGR065C_translocate_1 | cytoplasm | - | - | -
YGR065C_Post_translation_PSTA_sec_Ssa1_Ydj1_Snl1_complex | H2O + ATP + YGR065C_translocate_1 -> H+ + phosphate + ADP + YGR065C_translocate_2 | cytoplasm | - | - | -
YGR065C_Post_translation_PSTA_sec_SEC61SEC63C_complex | YGR065C_translocate_2 -> YGR065C_translocate_3 | cytoplasm | - | - | -
YGR087C folding into c | YGR087C_peptide -> YGR087C_folding | cytoplasm | - | - | -
YGR087C Misfolding | YGR087C_folding -> YGR087C_misfolding | cytoplasm | - | - | -
YGR087C Misfolding | YGR087C_misfolding -> YGR087C_subunit | cytoplasm | - | - | -
r_YGR087C_subunit_degradation | 731 H2O + 731 ATP + YGR087C_subunit -> 731 H+ + 731 phosphate + 32 L-glutamate + 6 L-methionine + 45 L-alanine + 23 L-glutamine + 731 ADP + 28 L-aspartate + 42 L-glycine + 12 L-arginine + 28 L-asparagine + 38 L-serine + L-cysteine + 12 L-histidine + 38 L-isoleucine + 26 L-proline + 40 L-threonine + 7 L-tryptophan + 17 L-tyrosine + 64 L-leucine + 39 L-lysine + 24 L-phenylalanine + 42 L-valine | cytoplasm | - | - | -
YGR088W folding into c | YGR088W_peptide -> YGR088W_folding | cytoplasm | - | - | -
YGR088W Misfolding | YGR088W_folding -> YGR088W_misfolding | cytoplasm | - | - | -
YGR088W Misfolding | YGR088W_misfolding -> YGR088W_subunit | cytoplasm | - | - | -
r_YGR088W_subunit_degradation | 730 H2O + 730 ATP + YGR088W_subunit -> 730 H+ + 730 phosphate + 35 L-glutamate + 7 L-methionine + 26 L-alanine + 33 L-glutamine + 730 ADP + 34 L-aspartate + 34 L-glycine + 23 L-arginine + 34 L-asparagine + 35 L-serine + 9 L-cysteine + 16 L-histidine + 23 L-isoleucine + 36 L-proline + 32 L-threonine + 7 L-tryptophan + 32 L-tyrosine + 37 L-leucine + 38 L-lysine + 34 L-phenylalanine + 38 L-valine | cytoplasm | - | - | -
YGR094W folding into c | YGR094W_peptide -> YGR094W_folding | cytoplasm | - | - | -
YGR094W Misfolding | YGR094W_folding -> YGR094W_misfolding | cytoplasm | - | - | -
YGR094W Misfolding | YGR094W_misfolding -> YGR094W_subunit | cytoplasm | - | - | -
r_YGR094W_subunit_degradation | 1435 H2O + 1435 ATP + YGR094W_subunit -> 1435 H+ + 1435 phosphate + 92 L-glutamate + 17 L-methionine + 71 L-alanine + 33 L-glutamine + 1435 ADP + 69 L-aspartate + 59 L-glycine + 42 L-arginine + 49 L-asparagine + 67 L-serine + 13 L-cysteine + 24 L-histidine + 74 L-isoleucine + 52 L-proline + 62 L-threonine + 25 L-tryptophan + 35 L-tyrosine + 96 L-leucine + 113 L-lysine + 43 L-phenylalanine + 69 L-valine | cytoplasm | - | - | -
YGR121C signal peptide recognition | YGR121C_peptide -> YGR121C_translocate_1 | cytoplasm | - | - | -
YGR121C signal peptide recognition | YGR121C_translocate_1 -> YGR121C_translocate_2 | cytoplasm | - | - | -
Biding of YGR121C-SRPC-SRC to the translocator SEC61C SRCPC and SRC dissociation | 2 H2O + 2 GTP + YGR121C_translocate_2 -> H+ + 2 phosphate + 2 GDP + YGR121C_translocate_3 | cytoplasm | - | - | -
Biding of YGR121C-SRPC-SRC to the translocator SEC61C alternative SRCPC and SRC dissociation | 2 H2O + 2 GTP + YGR121C_translocate_2 -> H+ + 2 phosphate + 2 GDP + YGR121C_translocate_3 | cytoplasm | - | - | -
YGR124W folding into c | YGR124W_peptide -> YGR124W_folding | cytoplasm | - | - | -
YGR124W Misfolding | YGR124W_folding -> YGR124W_misfolding | cytoplasm | - | - | -
YGR124W Misfolding | YGR124W_misfolding -> YGR124W_subunit | cytoplasm | - | - | -
r_YGR124W_subunit_degradation | 743 H2O + 743 ATP + YGR124W_subunit -> 743 H+ + 743 phosphate + 36 L-glutamate + 15 L-methionine + 53 L-alanine + 16 L-glutamine + 743 ADP + 49 L-aspartate + 34 L-glycine + 28 L-arginine + 15 L-asparagine + 36 L-serine + 9 L-cysteine + 20 L-histidine + 38 L-isoleucine + 29 L-proline + 27 L-threonine + 11 L-tryptophan + 22 L-tyrosine + 45 L-leucine + 38 L-lysine + 25 L-phenylalanine + 27 L-valine | cytoplasm | - | - | -
YGR138C_Post_translation_PSTA_sec_RAC_complex | YGR138C_peptide -> YGR138C_translocate_1 | cytoplasm | - | - | -
YGR138C_Post_translation_PSTA_sec_Ssa1_Ydj1_Snl1_complex | H2O + ATP + YGR138C_translocate_1 -> H+ + phosphate + ADP + YGR138C_translocate_2 | cytoplasm | - | - | -
YGR138C_Post_translation_PSTA_sec_SEC61SEC63C_complex | YGR138C_translocate_2 -> YGR138C_translocate_3 | cytoplasm | - | - | -
YGR143W signal peptide recognition | YGR143W_peptide -> YGR143W_translocate_1 | cytoplasm | - | - | -
YGR143W signal peptide recognition | YGR143W_translocate_1 -> YGR143W_translocate_2 | cytoplasm | - | - | -
Biding of YGR143W-SRPC-SRC to the translocator SEC61C SRCPC and SRC dissociation | 2 H2O + 2 GTP + YGR143W_translocate_2 -> H+ + 2 phosphate + 2 GDP + YGR143W_translocate_3 | cytoplasm | - | - | -
Biding of YGR143W-SRPC-SRC to the translocator SEC61C alternative SRCPC and SRC dissociation | 2 H2O + 2 GTP + YGR143W_translocate_2 -> H+ + 2 phosphate + 2 GDP + YGR143W_translocate_3 | cytoplasm | - | - | -
YGR147C folding into c | YGR147C_peptide -> YGR147C_folding | cytoplasm | - | - | -
YGR147C Misfolding | YGR147C_folding -> YGR147C_misfolding | cytoplasm | - | - | -
YGR147C Misfolding | YGR147C_misfolding -> YGR147C_subunit | cytoplasm | - | - | -
r_YGR147C_subunit_degradation | 374 H2O + 374 ATP + YGR147C_subunit -> 374 H+ + 374 phosphate + 15 L-glutamate + 10 L-methionine + 16 L-alanine + 12 L-glutamine + 374 ADP + 13 L-aspartate + 18 L-glycine + 19 L-arginine + 10 L-asparagine + 21 L-serine + 4 L-cysteine + 6 L-histidine + 19 L-isoleucine + 12 L-proline + 13 L-threonine + 3 L-tryptophan + 7 L-tyrosine + 28 L-leucine + 32 L-lysine + 13 L-phenylalanine + 18 L-valine | cytoplasm | - | - | -
YGR155W folding into c | YGR155W_peptide -> YGR155W_folding | cytoplasm | - | - | -
YGR155W Misfolding | YGR155W_folding -> YGR155W_misfolding | cytoplasm | - | - | -
YGR155W Misfolding | YGR155W_misfolding -> YGR155W_subunit | cytoplasm | - | - | -
r_YGR155W_subunit_degradation | 659 H2O + 659 ATP + YGR155W_subunit -> 659 H+ + 659 phosphate + 30 L-glutamate + 7 L-methionine + 33 L-alanine + 12 L-glutamine + 659 ADP + 39 L-aspartate + 35 L-glycine + 15 L-arginine + 31 L-asparagine + 38 L-serine + L-cysteine + 7 L-histidine + 39 L-isoleucine + 20 L-proline + 28 L-threonine + 4 L-tryptophan + 16 L-tyrosine + 51 L-leucine + 51 L-lysine + 17 L-phenylalanine + 34 L-valine | cytoplasm | - | - | -
YGR157W_Post_translation_PSTA_sec_RAC_complex | YGR157W_peptide -> YGR157W_translocate_1 | cytoplasm | - | - | -
YGR157W_Post_translation_PSTA_sec_Ssa1_Ydj1_Snl1_complex | H2O + ATP + YGR157W_translocate_1 -> H+ + phosphate + ADP + YGR157W_translocate_2 | cytoplasm | - | - | -
YGR157W_Post_translation_PSTA_sec_SEC61SEC63C_complex | YGR157W_translocate_2 -> YGR157W_translocate_3 | cytoplasm | - | - | -
YGR170W_Post_translation_PSTA_sec_RAC_complex | YGR170W_peptide -> YGR170W_translocate_1 | cytoplasm | - | - | -
YGR170W_Post_translation_PSTA_sec_Ssa1_Ydj1_Snl1_complex | H2O + ATP + YGR170W_translocate_1 -> H+ + phosphate + ADP + YGR170W_translocate_2 | cytoplasm | - | - | -
YGR170W_Post_translation_PSTA_sec_SEC61SEC63C_complex | YGR170W_translocate_2 -> YGR170W_translocate_3 | cytoplasm | - | - | -
YGR175C_Post_translation_PSTA_sec_RAC_complex | YGR175C_peptide -> YGR175C_translocate_1 | cytoplasm | - | - | -
YGR175C_Post_translation_PSTA_sec_Ssa1_Ydj1_Snl1_complex | H2O + ATP + YGR175C_translocate_1 -> H+ + phosphate + ADP + YGR175C_translocate_2 | cytoplasm | - | - | -
YGR175C_Post_translation_PSTA_sec_SEC61SEC63C_complex | YGR175C_translocate_2 -> YGR175C_translocate_3 | cytoplasm | - | - | -
YGR177C folding into c | YGR177C_peptide -> YGR177C_folding | cytoplasm | - | - | -
YGR177C Misfolding | YGR177C_folding -> YGR177C_misfolding | cytoplasm | - | - | -
YGR177C Misfolding | YGR177C_misfolding -> YGR177C_subunit | cytoplasm | - | - | -
r_YGR177C_subunit_degradation | 695 H2O + 695 ATP + YGR177C_subunit -> 695 H+ + 695 phosphate + 35 L-glutamate + 10 L-methionine + 22 L-alanine + 19 L-glutamine + 695 ADP + 36 L-aspartate + 29 L-glycine + 23 L-arginine + 30 L-asparagine + 41 L-serine + 8 L-cysteine + 16 L-histidine + 35 L-isoleucine + 21 L-proline + 26 L-threonine + 4 L-tryptophan + 33 L-tyrosine + 54 L-leucine + 33 L-lysine + 34 L-phenylalanine + 27 L-valine | cytoplasm | - | - | -
YGR185C folding into c | YGR185C_peptide -> YGR185C_folding | cytoplasm | - | - | -
YGR185C Misfolding | YGR185C_folding -> YGR185C_misfolding | cytoplasm | - | - | -
YGR185C Misfolding | YGR185C_misfolding -> YGR185C_subunit | cytoplasm | - | - | -
r_YGR185C_subunit_degradation | 512 H2O + 512 ATP + YGR185C_subunit -> 512 H+ + 512 phosphate + 30 L-glutamate + 10 L-methionine + 31 L-alanine + 17 L-glutamine + 512 ADP + 18 L-aspartate + 23 L-glycine + 10 L-arginine + 21 L-asparagine + 19 L-serine + 4 L-cysteine + 5 L-histidine + 21 L-isoleucine + 26 L-proline + 17 L-threonine + L-tryptophan + 13 L-tyrosine + 41 L-leucine + 42 L-lysine + 20 L-phenylalanine + 26 L-valine | cytoplasm | - | - | -
YGR191W_Post_translation_PSTA_sec_RAC_complex | YGR191W_peptide -> YGR191W_translocate_1 | cytoplasm | - | - | -
YGR191W_Post_translation_PSTA_sec_Ssa1_Ydj1_Snl1_complex | H2O + ATP + YGR191W_translocate_1 -> H+ + phosphate + ADP + YGR191W_translocate_2 | cytoplasm | - | - | -
YGR191W_Post_translation_PSTA_sec_SEC61SEC63C_complex | YGR191W_translocate_2 -> YGR191W_translocate_3 | cytoplasm | - | - | -
YGR192C folding into c | YGR192C_peptide -> YGR192C_folding | cytoplasm | - | - | -
YGR192C Misfolding | YGR192C_folding -> YGR192C_misfolding | cytoplasm | - | - | -
YGR192C Misfolding | YGR192C_misfolding -> YGR192C_subunit | cytoplasm | - | - | -
r_YGR192C_subunit_degradation | 431 H2O + 431 ATP + YGR192C_subunit -> 431 H+ + 431 phosphate + 15 L-glutamate + 8 L-methionine + 32 L-alanine + 5 L-glutamine + 431 ADP + 24 L-aspartate + 26 L-glycine + 11 L-arginine + 13 L-asparagine + 26 L-serine + 2 L-cysteine + 8 L-histidine + 19 L-isoleucine + 12 L-proline + 24 L-threonine + 3 L-tryptophan + 11 L-tyrosine + 21 L-leucine + 26 L-lysine + 10 L-phenylalanine + 37 L-valine | cytoplasm | - | - | -
YGR194C folding into c | YGR194C_peptide -> YGR194C_folding | cytoplasm | - | - | -
YGR194C Misfolding | YGR194C_folding -> YGR194C_misfolding | cytoplasm | - | - | -
YGR194C Misfolding | YGR194C_misfolding -> YGR194C_subunit | cytoplasm | - | - | -
r_YGR194C_subunit_degradation | 780 H2O + 780 ATP + YGR194C_subunit -> 780 H+ + 780 phosphate + 43 L-glutamate + 15 L-methionine + 33 L-alanine + 22 L-glutamine + 780 ADP + 34 L-aspartate + 26 L-glycine + 26 L-arginine + 36 L-asparagine + 50 L-serine + 15 L-cysteine + 16 L-histidine + 33 L-isoleucine + 25 L-proline + 31 L-threonine + 7 L-tryptophan + 22 L-tyrosine + 61 L-leucine + 46 L-lysine + 24 L-phenylalanine + 36 L-valine | cytoplasm | - | - | -
YGR202C folding into c | YGR202C_peptide -> YGR202C_folding | cytoplasm | - | - | -
YGR202C Misfolding | YGR202C_folding -> YGR202C_misfolding | cytoplasm | - | - | -
YGR202C Misfolding | YGR202C_misfolding -> YGR202C_subunit | cytoplasm | - | - | -
r_YGR202C_subunit_degradation | 551 H2O + 551 ATP + YGR202C_subunit -> 551 H+ + 551 phosphate + 34 L-glutamate + 5 L-methionine + 16 L-alanine + 17 L-glutamine + 551 ADP + 35 L-aspartate + 13 L-glycine + 28 L-arginine + 38 L-asparagine + 27 L-serine + 4 L-cysteine + 7 L-histidine + 17 L-isoleucine + 19 L-proline + 34 L-threonine + 3 L-tryptophan + 11 L-tyrosine + 37 L-leucine + 47 L-lysine + 19 L-phenylalanine + 14 L-valine | cytoplasm | - | - | -
YGR204W folding into c | YGR204W_peptide -> YGR204W_folding | cytoplasm | - | - | -
YGR204W Misfolding | YGR204W_folding -> YGR204W_misfolding | cytoplasm | - | - | -
YGR204W Misfolding | YGR204W_misfolding -> YGR204W_subunit | cytoplasm | - | - | -
r_YGR204W_subunit_degradation | 1229 H2O + 1229 ATP + YGR204W_subunit -> 1229 H+ + 1229 phosphate + 55 L-glutamate + 20 L-methionine + 91 L-alanine + 35 L-glutamine + 1229 ADP + 52 L-aspartate + 79 L-glycine + 41 L-arginine + 43 L-asparagine + 45 L-serine + 7 L-cysteine + 22 L-histidine + 72 L-isoleucine + 54 L-proline + 64 L-threonine + 2 L-tryptophan + 21 L-tyrosine + 77 L-leucine + 59 L-lysine + 32 L-phenylalanine + 76 L-valine | cytoplasm | - | - | -
YGR209C_Post_translation_PSTA_sec_RAC_complex | YGR209C_peptide -> YGR209C_translocate_1 | cytoplasm | - | - | -
YGR209C_Post_translation_PSTA_sec_Ssa1_Ydj1_Snl1_complex | H2O + ATP + YGR209C_translocate_1 -> H+ + phosphate + ADP + YGR209C_translocate_2 | cytoplasm | - | - | -
YGR209C_Post_translation_PSTA_sec_SEC61SEC63C_complex | YGR209C_translocate_2 -> YGR209C_translocate_3 | cytoplasm | - | - | -
YGR216C_Post_translation_PSTB_sec_Sgt2_Get4_Get5_complex | YGR216C_peptide -> YGR216C_translocate_1 | cytoplasm | - | - | -
YGR216C_Post_translation_PSTB_sec_Get3_complex | H2O + ATP + YGR216C_translocate_1 -> H+ + phosphate + ADP + YGR216C_translocate_2 | cytoplasm | - | - | -
YGR227W_Post_translation_PSTA_sec_RAC_complex | YGR227W_peptide -> YGR227W_translocate_1 | cytoplasm | - | - | -
YGR227W_Post_translation_PSTA_sec_Ssa1_Ydj1_Snl1_complex | H2O + ATP + YGR227W_translocate_1 -> H+ + phosphate + ADP + YGR227W_translocate_2 | cytoplasm | - | - | -
YGR227W_Post_translation_PSTA_sec_SEC61SEC63C_complex | YGR227W_translocate_2 -> YGR227W_translocate_3 | cytoplasm | - | - | -
YGR234W folding into c | YGR234W_peptide -> YGR234W_folding | cytoplasm | - | - | -
YGR234W Misfolding | YGR234W_folding -> YGR234W_misfolding | cytoplasm | - | - | -
YGR234W Misfolding | YGR234W_misfolding -> YGR234W_subunit | cytoplasm | - | - | -
r_YGR234W_subunit_degradation | 518 H2O + 518 ATP + YGR234W_subunit -> 518 H+ + 518 phosphate + 33 L-glutamate + 11 L-methionine + 39 L-alanine + 16 L-glutamine + 518 ADP + 18 L-aspartate + 19 L-glycine + 10 L-arginine + 17 L-asparagine + 17 L-serine + 4 L-cysteine + 15 L-histidine + 30 L-isoleucine + 21 L-proline + 24 L-threonine + 4 L-tryptophan + 14 L-tyrosine + 36 L-leucine + 31 L-lysine + 13 L-phenylalanine + 28 L-valine | cytoplasm | - | - | -
YGR240C folding into c | YGR240C_peptide -> YGR240C_folding | cytoplasm | - | - | -
YGR240C Misfolding | YGR240C_folding -> YGR240C_misfolding | cytoplasm | - | - | -
YGR240C Misfolding | YGR240C_misfolding -> YGR240C_subunit | cytoplasm | - | - | -
r_YGR240C_subunit_degradation | 1283 H2O + 1283 ATP + YGR240C_subunit -> 1283 H+ + 1283 phosphate + 67 L-glutamate + 15 L-methionine + 86 L-alanine + 28 L-glutamine + 1283 ADP + 59 L-aspartate + 82 L-glycine + 49 L-arginine + 45 L-asparagine + 76 L-serine + 12 L-cysteine + 23 L-histidine + 62 L-isoleucine + 28 L-proline + 63 L-threonine + 12 L-tryptophan + 21 L-tyrosine + 86 L-leucine + 63 L-lysine + 40 L-phenylalanine + 71 L-valine | cytoplasm | - | - | -
YGR247W_Post_translation_PSTA_sec_RAC_complex | YGR247W_peptide -> YGR247W_translocate_1 | cytoplasm | - | - | -
YGR247W_Post_translation_PSTA_sec_Ssa1_Ydj1_Snl1_complex | H2O + ATP + YGR247W_translocate_1 -> H+ + phosphate + ADP + YGR247W_translocate_2 | cytoplasm | - | - | -
YGR247W_Post_translation_PSTA_sec_SEC61SEC63C_complex | YGR247W_translocate_2 -> YGR247W_translocate_3 | cytoplasm | - | - | -
YGR248W folding into c | YGR248W_peptide -> YGR248W_folding | cytoplasm | - | - | -
YGR248W Misfolding | YGR248W_folding -> YGR248W_misfolding | cytoplasm | - | - | -
YGR248W Misfolding | YGR248W_misfolding -> YGR248W_subunit | cytoplasm | - | - | -
r_YGR248W_subunit_degradation | 331 H2O + 331 ATP + YGR248W_subunit -> 331 H+ + 331 phosphate + 20 L-glutamate + 7 L-methionine + 18 L-alanine + 8 L-glutamine + 331 ADP + 13 L-aspartate + 17 L-glycine + 7 L-arginine + 15 L-asparagine + 15 L-serine + 6 L-cysteine + 5 L-histidine + 15 L-isoleucine + 12 L-proline + 10 L-threonine + 4 L-tryptophan + 5 L-tyrosine + 26 L-leucine + 18 L-lysine + 15 L-phenylalanine + 20 L-valine | cytoplasm | - | - | -
YGR254W folding into c | YGR254W_peptide -> YGR254W_folding | cytoplasm | - | - | -
YGR254W Misfolding | YGR254W_folding -> YGR254W_misfolding | cytoplasm | - | - | -
YGR254W Misfolding | YGR254W_misfolding -> YGR254W_subunit | cytoplasm | - | - | -
r_YGR254W_subunit_degradation | 568 H2O + 568 ATP + YGR254W_subunit -> 568 H+ + 568 phosphate + 25 L-glutamate + 7 L-methionine + 55 L-alanine + 9 L-glutamine + 568 ADP + 31 L-aspartate + 37 L-glycine + 14 L-arginine + 19 L-asparagine + 31 L-serine + L-cysteine + 11 L-histidine + 23 L-isoleucine + 15 L-proline + 20 L-threonine + 5 L-tryptophan + 9 L-tyrosine + 40 L-leucine + 37 L-lysine + 16 L-phenylalanine + 33 L-valine | cytoplasm | - | - | -
YGR256W folding into c | YGR256W_peptide -> YGR256W_folding | cytoplasm | - | - | -
YGR256W Misfolding | YGR256W_folding -> YGR256W_misfolding | cytoplasm | - | - | -
YGR256W Misfolding | YGR256W_misfolding -> YGR256W_subunit | cytoplasm | - | - | -
r_YGR256W_subunit_degradation | 639 H2O + 639 ATP + YGR256W_subunit -> 639 H+ + 639 phosphate + 25 L-glutamate + 12 L-methionine + 51 L-alanine + 13 L-glutamine + 639 ADP + 32 L-aspartate + 46 L-glycine + 24 L-arginine + 18 L-asparagine + 28 L-serine + 6 L-cysteine + 11 L-histidine + 40 L-isoleucine + 20 L-proline + 23 L-threonine + 8 L-tryptophan + 15 L-tyrosine + 43 L-leucine + 32 L-lysine + 21 L-phenylalanine + 25 L-valine | cytoplasm | - | - | -
YGR260W_Post_translation_PSTA_sec_RAC_complex | YGR260W_peptide -> YGR260W_translocate_1 | cytoplasm | - | - | -
YGR260W_Post_translation_PSTA_sec_Ssa1_Ydj1_Snl1_complex | H2O + ATP + YGR260W_translocate_1 -> H+ + phosphate + ADP + YGR260W_translocate_2 | cytoplasm | - | - | -
YGR260W_Post_translation_PSTA_sec_SEC61SEC63C_complex | YGR260W_translocate_2 -> YGR260W_translocate_3 | cytoplasm | - | - | -
YGR264C folding into c | YGR264C_peptide -> YGR264C_folding | cytoplasm | - | - | -
YGR264C Misfolding | YGR264C_folding -> YGR264C_misfolding | cytoplasm | - | - | -
YGR264C Misfolding | YGR264C_misfolding -> YGR264C_subunit | cytoplasm | - | - | -
r_YGR264C_subunit_degradation | 976 H2O + 976 ATP + YGR264C_subunit -> 976 H+ + 976 phosphate + 51 L-glutamate + 11 L-methionine + 47 L-alanine + 27 L-glutamine + 976 ADP + 45 L-aspartate + 37 L-glycine + 24 L-arginine + 54 L-asparagine + 54 L-serine + 10 L-cysteine + 22 L-histidine + 41 L-isoleucine + 34 L-proline + 32 L-threonine + 13 L-tryptophan + 35 L-tyrosine + 75 L-leucine + 62 L-lysine + 32 L-phenylalanine + 46 L-valine | cytoplasm | - | - | -
YGR277C folding into c | YGR277C_peptide -> YGR277C_folding | cytoplasm | - | - | -
YGR277C Misfolding | YGR277C_folding -> YGR277C_misfolding | cytoplasm | - | - | -
YGR277C Misfolding | YGR277C_misfolding -> YGR277C_subunit | cytoplasm | - | - | -
r_YGR277C_subunit_degradation | 396 H2O + 396 ATP + YGR277C_subunit -> 396 H+ + 396 phosphate + 25 L-glutamate + 6 L-methionine + 8 L-alanine + 13 L-glutamine + 396 ADP + 12 L-aspartate + 19 L-glycine + 13 L-arginine + 12 L-asparagine + 23 L-serine + 8 L-cysteine + 11 L-histidine + 25 L-isoleucine + 16 L-proline + 20 L-threonine + 3 L-tryptophan + 7 L-tyrosine + 33 L-leucine + 17 L-lysine + 10 L-phenylalanine + 25 L-valine | cytoplasm | - | - | -
YGR282C signal peptide recognition | YGR282C_peptide -> YGR282C_translocate_1 | cytoplasm | - | - | -
YGR282C signal peptide recognition | YGR282C_translocate_1 -> YGR282C_translocate_2 | cytoplasm | - | - | -
Biding of YGR282C-SRPC-SRC to the translocator SEC61C SRCPC and SRC dissociation | 2 H2O + 2 GTP + YGR282C_translocate_2 -> H+ + 2 phosphate + 2 GDP + YGR282C_translocate_3 | cytoplasm | - | - | -
Biding of YGR282C-SRPC-SRC to the translocator SEC61C alternative SRCPC and SRC dissociation | 2 H2O + 2 GTP + YGR282C_translocate_2 -> H+ + 2 phosphate + 2 GDP + YGR282C_translocate_3 | cytoplasm | - | - | -
YGR289C_Post_translation_PSTA_sec_RAC_complex | YGR289C_peptide -> YGR289C_translocate_1 | cytoplasm | - | - | -
YGR289C_Post_translation_PSTA_sec_Ssa1_Ydj1_Snl1_complex | H2O + ATP + YGR289C_translocate_1 -> H+ + phosphate + ADP + YGR289C_translocate_2 | cytoplasm | - | - | -
YGR289C_Post_translation_PSTA_sec_SEC61SEC63C_complex | YGR289C_translocate_2 -> YGR289C_translocate_3 | cytoplasm | - | - | -
YGR292W_Post_translation_PSTA_sec_RAC_complex | YGR292W_peptide -> YGR292W_translocate_1 | cytoplasm | - | - | -
YGR292W_Post_translation_PSTA_sec_Ssa1_Ydj1_Snl1_complex | H2O + ATP + YGR292W_translocate_1 -> H+ + phosphate + ADP + YGR292W_translocate_2 | cytoplasm | - | - | -
YGR292W_Post_translation_PSTA_sec_SEC61SEC63C_complex | YGR292W_translocate_2 -> YGR292W_translocate_3 | cytoplasm | - | - | -
YHL003C_Post_translation_PSTA_sec_RAC_complex | YHL003C_peptide -> YHL003C_translocate_1 | cytoplasm | - | - | -
YHL003C_Post_translation_PSTA_sec_Ssa1_Ydj1_Snl1_complex | H2O + ATP + YHL003C_translocate_1 -> H+ + phosphate + ADP + YHL003C_translocate_2 | cytoplasm | - | - | -
YHL003C_Post_translation_PSTA_sec_SEC61SEC63C_complex | YHL003C_translocate_2 -> YHL003C_translocate_3 | cytoplasm | - | - | -
YHL011C folding into c | YHL011C_peptide -> YHL011C_folding | cytoplasm | - | - | -
YHL011C Misfolding | YHL011C_folding -> YHL011C_misfolding | cytoplasm | - | - | -
YHL011C Misfolding | YHL011C_misfolding -> YHL011C_subunit | cytoplasm | - | - | -
r_YHL011C_subunit_degradation | 416 H2O + 416 ATP + YHL011C_subunit -> 416 H+ + 416 phosphate + 15 L-glutamate + 9 L-methionine + 31 L-alanine + 6 L-glutamine + 416 ADP + 23 L-aspartate + 15 L-glycine + 21 L-arginine + 16 L-asparagine + 23 L-serine + 5 L-cysteine + 6 L-histidine + 32 L-isoleucine + 12 L-proline + 17 L-threonine + 6 L-tyrosine + 30 L-leucine + 20 L-lysine + 8 L-phenylalanine + 26 L-valine | cytoplasm | - | - | -
YHL012W folding into c | YHL012W_peptide -> YHL012W_folding | cytoplasm | - | - | -
YHL012W Misfolding | YHL012W_folding -> YHL012W_misfolding | cytoplasm | - | - | -
YHL012W Misfolding | YHL012W_misfolding -> YHL012W_subunit | cytoplasm | - | - | -
r_YHL012W_subunit_degradation | 640 H2O + 640 ATP + YHL012W_subunit -> 640 H+ + 640 phosphate + 34 L-glutamate + 8 L-methionine + 10 L-alanine + 13 L-glutamine + 640 ADP + 30 L-aspartate + 26 L-glycine + 16 L-arginine + 37 L-asparagine + 38 L-serine + 8 L-cysteine + 9 L-histidine + 43 L-isoleucine + 16 L-proline + 30 L-threonine + 4 L-tryptophan + 15 L-tyrosine + 61 L-leucine + 33 L-lysine + 26 L-phenylalanine + 37 L-valine | cytoplasm | - | - | -
YHL016C signal peptide recognition | YHL016C_peptide -> YHL016C_translocate_1 | cytoplasm | - | - | -
YHL016C signal peptide recognition | YHL016C_translocate_1 -> YHL016C_translocate_2 | cytoplasm | - | - | -
Biding of YHL016C-SRPC-SRC to the translocator SEC61C SRCPC and SRC dissociation | 2 H2O + 2 GTP + YHL016C_translocate_2 -> H+ + 2 phosphate + 2 GDP + YHL016C_translocate_3 | cytoplasm | - | - | -
Biding of YHL016C-SRPC-SRC to the translocator SEC61C alternative SRCPC and SRC dissociation | 2 H2O + 2 GTP + YHL016C_translocate_2 -> H+ + 2 phosphate + 2 GDP + YHL016C_translocate_3 | cytoplasm | - | - | -
YHL032C folding into c | YHL032C_peptide -> YHL032C_folding | cytoplasm | - | - | -
YHL032C Misfolding | YHL032C_folding -> YHL032C_misfolding | cytoplasm | - | - | -
YHL032C Misfolding | YHL032C_misfolding -> YHL032C_subunit | cytoplasm | - | - | -
r_YHL032C_subunit_degradation | 921 H2O + 921 ATP + YHL032C_subunit -> 921 H+ + 921 phosphate + 42 L-glutamate + 18 L-methionine + 48 L-alanine + 30 L-glutamine + 921 ADP + 39 L-aspartate + 46 L-glycine + 37 L-arginine + 26 L-asparagine + 59 L-serine + 12 L-cysteine + 13 L-histidine + 39 L-isoleucine + 34 L-proline + 39 L-threonine + 17 L-tryptophan + 21 L-tyrosine + 65 L-leucine + 48 L-lysine + 31 L-phenylalanine + 46 L-valine | cytoplasm | - | - | -
YHL036W_Post_translation_PSTA_sec_RAC_complex | YHL036W_peptide -> YHL036W_translocate_1 | cytoplasm | - | - | -
YHL036W_Post_translation_PSTA_sec_Ssa1_Ydj1_Snl1_complex | H2O + ATP + YHL036W_translocate_1 -> H+ + phosphate + ADP + YHL036W_translocate_2 | cytoplasm | - | - | -
YHL036W_Post_translation_PSTA_sec_SEC61SEC63C_complex | YHL036W_translocate_2 -> YHL036W_translocate_3 | cytoplasm | - | - | -
YHR007C_Post_translation_PSTA_sec_RAC_complex | YHR007C_peptide -> YHR007C_translocate_1 | cytoplasm | - | - | -
YHR007C_Post_translation_PSTA_sec_Ssa1_Ydj1_Snl1_complex | H2O + ATP + YHR007C_translocate_1 -> H+ + phosphate + ADP + YHR007C_translocate_2 | cytoplasm | - | - | -
YHR007C_Post_translation_PSTA_sec_SEC61SEC63C_complex | YHR007C_translocate_2 -> YHR007C_translocate_3 | cytoplasm | - | - | -
YHR013C folding into c | YHR013C_peptide -> YHR013C_folding | cytoplasm | - | - | -